Vitamin B6 metabolism in Prevotella pallens ATCC 700821
Subsystem of Prevotella_pallens_ATCC_700821 (opencobra/cobratoolbox), a genome-scale metabolic model of Prevotella pallens ATCC 700821. It holds 12 reactions and 9 genes.

- D-Erythrose 4-phosphate + H2O + NAD+ ⇌ 4-Phospho-D-erythronate + 2 H+ + NADH in the cytosol. Erythrose 4-phosphate dehydrogenase (EC 1.2.1.72), encoded by 997353.4.peg.774.
- 4-Phospho-D-erythronate + NAD+ ⇌ H+ + NADH + 2-Oxo-3-hydroxy-4-phosphobutanoate in the cytosol. Erythronate 4-phosphate (4per) dehydrogenase (EC 1.1.1.290), encoded by 997353.4.peg.1418 or 997353.4.peg.1543.
- L-glutamate(1-) + 2-Oxo-3-hydroxy-4-phosphobutanoate ⇌ 2-Oxoglutarate + O-Phospho-4-hydroxy-L-threonine in the cytosol. O-Phospho-4-hydroxy-L-threonine:2-oxoglutarate aminotransferase (EC 2.6.1.52), encoded by 997353.4.peg.1544.
- NAD+ + O-Phospho-4-hydroxy-L-threonine ⇌ 2-Amino-3-oxo-4-phosphonooxybutyrate + H+ + NADH in the cytosol. NAD-dependent threonine 4-phosphate dehydrogenase, encoded by g.28900.CDS.1754 or g.28900.CDS.1754.
- 2-Amino-3-oxo-4-phosphonooxybutyrate + H+ → 3-Amino-2-oxopropyl phosphate + CO2 in the cytosol. 4-hydroxythreonine-4-phosphate dehydrogenase, encoded by g.28900.CDS.1754.
- Glyceraldehyde 3-phosphate + L-glutamine + D-ribulose 5-phosphate(2-) → L-glutamate(1-) + 3 H2O + H+ + phosphate + Pyridoxal 5-phosphate in the cytosol. Pyridoxine biosynthesis glutamine amidotransferase, encoded by 997353.4.peg.417.
- ATP + Pyridoxamine → ADP + H+ + Pyridoxamine 5-phosphate in the cytosol. Pyridoxamine Kinase (EC 2.7.1.35), encoded by g.28900.CDS.298.
- H2O + O2 + Pyridoxamine 5-phosphate → Hydrogen peroxide + Ammonium + Pyridoxal 5-phosphate in the cytosol. Pyridoxamine 5-Phosphate Oxidase, encoded by g.28900.CDS.187.
- ATP + Pyridoxal → ADP + H+ + Pyridoxal 5-phosphate in the cytosol. Pyridoxal Kinase (EC 2.7.1.35), encoded by 997353.4.peg.1.
- ATP + Pyridoxine → ADP + H+ + Pyridoxine 5-phosphate in the cytosol. Pyridoxine Kinase (EC 2.7.1.35), encoded by g.28900.CDS.298.
- O2 + Pyridoxine 5-phosphate → Hydrogen peroxide + Pyridoxal 5-phosphate in the cytosol. Pyridoxine 5-Phosphate Oxidase, encoded by g.28900.CDS.187.
- NAD+ + Pyridoxine 5-phosphate → H+ + NADH + Pyridoxal 5-phosphate in the cytosol. pyridoxine 5-phosphate oxidase (anaerboic, no gene assigned.

Genes: g.28900.CDS.1754, 997353.4.peg.774, 997353.4.peg.1544, g.28900.CDS.187, 997353.4.peg.1418, 997353.4.peg.1543, 997353.4.peg.417, g.28900.CDS.298, 997353.4.peg.1